726.440 (emmamglass/PATHGENN), a genome-scale metabolic model of Haemophilus haemolyticus: subsystems with one or two reactions
The model file names no subsystems; reactions are grouped by the subsystem or pathway that their identifiers have in BiGG, VMH, KEGG or MetaCyc, so a group may be only a fragment of its pathway.
The model names genes by KEGG entries, such as hia:H733_1635. These are probably homologs, not this organism's own genes.

1. GALU, EC 2.7.7.9
   UTP + Glucose-1-phosphate ⇌ PPi + UDP-glucose  (cytosol)
   Genes: hia:H733_1635
2. Xylulokinase, EC 2.7.1.17
   D-Lyxulose + ATP ⇌ ADP + H+ + D-Xylulose5-phosphate  (cytosol)
   Genes: tep:TepRe1_2052 or elm:ELI_1592
Subsystem: Pentose and glucuronate interconversions

1. 2-Oxoglutarate dehydrogenase complex, EC 1.2.1.M9, 1.2.4.2, 1.8.1.4
   CoA + NAD + 2-Oxoglutarate ⇌ Succinyl-CoA + NADH + CO2  (cytosol)
   Genes: hay:C3V42_00995 or hhz:NCTC10839_01703 or spho:C3E99_02635 or hhz:NCTC10839_01214
Subsystem: superpathway of cytosolic glycolysis (plants), pyruvate dehydrogenase and TCA cycle

1. Itaconate--CoA ligase (ADP-forming), EC 6.2.1.5
   Itaconate + ATP + CoA ⇌ Itaconyl-CoA + ADP + Phosphate  (cytosol)
   Genes: hhz:NCTC10839_01739 or hhz:NCTC10839_01738
Subsystem: C5-Branched dibasic acid metabolism

1. O3-Acetyl-L-serine acetate-lyase (adding hydrogen sulfide), EC 2.5.1.47
   Selenide + O-Acetyl-L-serine ⇌ Selenocysteine + Acetate  (cytosol)
   Genes: hip:CGSHiEE_06545 or pfla:Pflav_073950
Subsystem: superpathway of seleno-compound metabolism

1. 4-isopropenyl-7-methyloxepan-2-one lactonohydrolase, EC 3.1.1.83
   (4S,7R)-4-Isopropenyl-7-methyl-2-oxo-oxepanone + H2O → (3S)-6-Hydroxy-3-isopropenyl-heptanoate + H+  (cytosol)
   Genes: kphy:AOZ06_24390
Subsystem: Limonene and pinene degradation

1. epsilon-Caprolactone lactonohydrolase, EC 3.1.1.-, 3.1.1.17
   2-Oxepanone + H2O → 6-Hydroxyhexanoate + H+  (cytosol)
   Genes: kphy:AOZ06_24390
2. N-cyclohexylformamide hydro-lyase, EC 4.2.1.103
   N-Cyclohexylformamide + H+ ⇌ Cyclohexyl isocyanide + H2O  (cytosol)
   Genes: htr:EPV75_06285
Subsystem: Caprolactam degradation

1. Pyruvate Dehydrogenase, EC 1.2.1.-, 1.2.1.M10, 1.2.4.1
   NAD + CoA + Pyruvate ⇌ Acetyl-CoA + NADH + CO2  (cytosol)
   Genes: hhz:NCTC10839_01703 or spho:C3E99_02635 or hay:C3V42_01130 or hay:C3V42_01135
Subsystem: pyruvate fermentation to acetate and lactate I

1. Carbonic acid hydro-lyase, EC 4.2.1.1
   H2CO3 + H+ ⇌ H2O + CO2  (cytosol)
   Genes: hay:C3V42_00240 or sur:STAUR_2177
Subsystem: cyanate degradation

1. ATP:molybdopterin adenylyltransferase, EC 2.7.7.75
   Molybdopterin + ATP ⇌ 5'-O-{[({[(5aR,8R,9aR)-2-amino-4-oxo-6-sulfanyl-7-sulfido-3,5,5a,8,9a,10-hexahydro-4H-pyrano[3,2-g]pteridin-8-yl]methoxy}phosphinato)oxy]phosphinato}adenosine + PPi  (cytosol)
   Genes: hin:HI0336 or rpne:NCTC8284_03738
2. Adenylyl-Molybdopterin:Molybdate Molybdate Transferase (Amp-Forming), EC 2.10.1.1
   Molybdate + H+ + 5'-O-{[({[(5aR,8R,9aR)-2-amino-4-oxo-6-sulfanyl-7-sulfido-3,5,5a,8,9a,10-hexahydro-4H-pyrano[3,2-g]pteridin-8-yl]methoxy}phosphinato)oxy]phosphinato}adenosine ⇌ Mo-molybdopterin + H2O + AMP  (cytosol)
   Genes: iva:Isova_2221 or hhz:NCTC10839_01555 or asr:WL1483_2535 or aai:AARI_04680 or masw:AM586_22585
Subsystem: molybdenum cofactor biosynthesis

1. Sulfatide sulfohydrolase, EC 3.1.6.1, 3.1.6.8
   Sulfatide + H2O ⇌ Cerebroside + Sulfate + H+  (cytosol)
   Genes: vir:X953_15095 or pcay:FRD00_07775 or hrr:HZS55_14625
2. Acylneuraminyl hydrolase, EC 3.2.1.18
   5-acetamido-3,5-dideoxy-D-glycero-beta-D-galacto-non-2-ulopyranosonate + Cerebroside ⇌ GM4 + H2O  (cytosol)
   Genes: ooi:A6A10_02535
Subsystem: Sphingolipid metabolism

1. Estrone 3-sulfate sulfohydrolase, EC 3.1.6.1, 3.1.6.2
   Estrone 3-sulfate + H2O → Estrone + Sulfate + H+  (cytosol)
   Genes: vir:X953_15095 or pcay:FRD00_07775 or hrr:HZS55_14625
Subsystem: Steroid hormone biosynthesis

1. Beta-D-Glucosyl-2-Coumarinate Glucohydrolase, EC 3.2.1.21
   beta-D-Glucosyl-2-coumarinate + H2O ⇌ beta-D-Glucose + 2-Coumarinate  (cytosol)
   Genes: noa:BKM31_32915 or now:GBF35_11770
Subsystem: Phenylpropanoid biosynthesis

1. Cmp-3-Deoxy-D-Manno-Oct-2-Ulosonate:(Kdo)2-Lipid Iva 3-Deoxy-D-Manno-Oct-2-Ulosonate Transferase [(2->8) Glycosidic Bond-Forming], EC 2.4.99.14
   CMP-KDO + kdo2-lipid iva ⇌ Kdo3-lipid IVA + CMP + H+  (cytosol)
   Genes: hhz:NCTC10839_00551 or hhl:Halha_2401 or hor:Hore_18890
Subsystem: Kdo transfer to lipid IVA III (Chlamydia)

1. 1D-myo-Inositol 1-phosphate phosphohydrolase, EC 3.1.3.25
   Inositol 1-phosphate + H2O → L-Inositol + Phosphate  (cytosol)
   Genes: hhz:NCTC10839_01848
2. 1D-myo-Inositol 4-phosphate phosphohydrolase, EC 3.1.3.25
   Inositol 4-phosphate + H2O → Phosphate + L-Inositol  (cytosol)
   Genes: hhz:NCTC10839_01848
Subsystem: Inositol phosphate metabolism

1. Malonyl-CoA Decarboxylase, EC 4.1.1.9
   H+ + Malonyl-CoA → CO2 + Acetyl-CoA  (cytosol)
   Genes: sme:SMa0151
2. 3-Hydroxypropionyl-CoA hydro-lyase, EC 4.2.1.116, 4.2.1.17
   3-Hydroxypropanoyl-CoA ⇌ Acrylyl-CoA + H2O  (cytosol)
   Genes: dex:HWD60_13890
Subsystem: beta-Alanine metabolism

1. 2-Hydroxy-5-Methyl-Cis,Cis-Muconate 2-Oxo-5-Methyl-Cis-Muconate Isomerase, EC 5.3.2.-
   2-Hydroxy-5-methyl-cis,cis-muconate ⇌ 2-Oxo-5-methyl-cis-muconate  (cytosol)
   Genes: byi:BYI23_B008580
Subsystem: Xylene degradation

1. 4-amino-5-aminomethyl-2-methylpyrimidine aminohydrolase, EC 3.5.99.2
   NH3 + Toxopyrimidine → (4-amino-2-methylpyrimidin-5-yl)methanaminium + H2O + H+  (cytosol)
   Genes: hhz:NCTC10839_00157
Subsystem: base-degraded thiamine salvage

1. Probable Enoyl-Coa Hydratase/Isomerase, EC 4.2.1.-, 4.2.1.17, 4.2.1.55
   Crotonyl-CoA + H2O ⇌ (S)-3-Hydroxybutyryl-CoA  (cytosol)
   Genes: dex:HWD60_13890
Subsystem: Fatty Acid Degradation

1. Atech2, EC 4.2.1.119, 4.2.1.17, 4.2.1.55
   3-Hydroxybutanoyl-CoA ⇌ H2O + Crotonyl-CoA  (cytosol)
   Genes: dex:HWD60_13890
Subsystem: unsaturated, even numbered fatty acid beta-oxidation

1. Udp-N-Acetyl-D-Glucosamine:Undecaprenyl-Phosphate N-Acetyl-D-Glucosamine Phosphotransferase, EC 2.7.8.33
   UDP-N-acetylglucosamine + Undecaprenylphosphate ⇌ Undecaprenyl diphospho N-acetyl-glucosamine + UMP  (cytosol)
   Genes: hhz:NCTC10839_01181 or gur:Gura_3046
Subsystem: enterobacterial common antigen biosynthesis

1. Phosphoenolpyruvate:glycerone phosphotransferase, EC 2.7.1.121
   Glycerone + Phosphoenolpyruvate → Pyruvate + Glycerone-phosphate  (cytosol)
   Genes: lxx:Lxx09890 or parr:EOJ32_14045
Subsystem: glycerol degradation V

1. rxn07573, EC 1.1.1.-
   3-Oxostearoyl-CoA + NADPH + H+ ⇌ 3-Hydroxystearoyl-CoA + NADP  (cytosol)
   Genes: hhz:NCTC10839_01835
Subsystem: Biosynthesis of unsaturated fatty acids

1. D-Arabinose-5-Phosphate Aldose-Ketose-Isomerase, EC 5.3.1.13
   D-Ribulose5-phosphate ⇌ D-Arabinose5-phosphate  (cytosol)
   Genes: hhz:NCTC10839_01611
Subsystem: superpathway of (Kdo)2-lipid A biosynthesis

1. Acrylamidase, EC 3.5.1.4
   Acrylamide + H2O → Acrylate + NH3  (cytosol)
   Genes: lagg:B0E33_10030 or vei:Veis_0353
Subsystem: Styrene degradation

1. ALAR, EC 5.1.1.1
   L-Alanine ⇌ D-Alanine  (cytosol)
   Genes: hay:C3V42_00850
2. ALAALAr, EC 6.3.2.4
   2 D-Alanine + ATP → ADP + Phosphate + H+ + Ala-Ala  (cytosol)
   Genes: hhz:NCTC10839_01093
Subsystem: D-Alanine metabolism

1. Transketolase, Putative, EC 2.2.1.1
   D-fructose-6-phosphate + Glyceraldehyde3-phosphate ⇌ D-Xylulose5-phosphate + D-Erythrose4-phosphate  (cytosol)
   Genes: hhz:NCTC10839_00737
2. Sedoheptulose 1,7-Bisphosphate D-Glyceraldehyde-3-Phosphate-Lyase, EC 4.1.2.-, 4.1.2.13
   Glycerone-phosphate + D-Erythrose4-phosphate ⇌ Sedoheptulose 1,7-bisphosphate  (cytosol)
   Genes: hay:C3V42_04845
Subsystem: Carbon fixation in photosynthetic organisms

1. Toluene,NADPH:oxogen oxidoreductase (2-hydroxylating), EC 1.14.13.7
   Toluol + NADPH + O2 + H+ → o-Cresol + H2O + NADP  (cytosol)
   Genes: aql:BXU06_12775
2. o-Cresol,NADPH:oxogen oxidoreductase (2-hydroxylating), EC 1.14.13.7
   NADPH + O2 + H+ + o-Cresol → 3-Methylcatechol + H2O + NADP  (cytosol)
   Genes: aql:BXU06_12775
Subsystem: Toluene degradation

1. L-Lysine 2,3-aminomutase, EC 5.4.3.2
   L-Lysine ⇌ L-beta-Lysine  (cytosol)
   Genes: pbs:Plabr_0677
Subsystem: Lysine degradation

1. 4-Glutathionyl Cyclophosphamide Hydrolase, EC 2.5.1.18
   Aldophosphamide + GSH ⇌ 4-Glutathionyl cyclophosphamide + H2O  (cytosol)
   Genes: calo:Cal7507_4477
Subsystem: Drug metabolism - cytochrome P450

1. 1-deoxy-1-imino-D-erythrose 4-phosphate synthase, EC 2.2.1.1
   Aminofructose 6-phosphate + ribose-5-phosphate ⇌ Iminoerythrose 4-phosphate + Sedoheptulose7-phosphate  (cytosol)
   Genes: hhz:NCTC10839_00737
Subsystem: Biosynthesis of ansamycins

1. D-Ribose Pyranase, EC 5.-.-.-, 5.4.99.-, 5.4.99.62
   Ribose ⇌ beta-D-Ribofuranose  (cytosol)
   Genes: hit:NTHI0629
Subsystem: ribose phosphorylation

1. 1,2-Benzenediol:oxygen oxidoreductase, EC 1.10.3.1
   2 L-Tyrosine + O2 → 2 L-Dopa  (cytosol)
2. 3,4-Dihydroxy-L-Phenylalanine:Oxygen Oxidoreductase, EC 1.10.3.1
   2 L-Dopa + O2 → 2 Dopaquinone + 2 H2O  (cytosol)
Subsystem: Tyrosine metabolism

1. RXN-11126
   2 N5-formyl-N5-hydroxy-L-ornithine + L-Glutamate + L-Lysine + L-Arginine + 2 L-Serine + L-Tyrosine + 2 L-Threonine + L-2,4-Diaminobutyrate ⇌ ferribactin + 12 H2O  (cytosol)
2. rxn42091_c
   11 ATP + L-Glutamate + L-Lysine + L-Arginine + 2 L-Serine + L-Tyrosine + 2 L-Threonine + L-2,4-Diaminobutyrate + 2 N5-formyl-N5-hydroxy-L-ornithine ⇌ H2O + 11 PPi + 11 AMP + 22 H+ + ferribactin  (cytosol)
Subsystem: pyoverdine I biosynthesis

1. SULFITE-REDUCTASE-FERREDOXIN-RXN, EC 1.8.7.1
   6 Oxidized-ferredoxins + 3 H2O + H2S ⇌ 6 Reduced-ferredoxins + 6 H+ + Sulfite  (cytosol)
Subsystem: assimilatory sulfate reduction II

1. RXN-9458.ce
   2 Fe2+ [extracellular] ⇌ 2 Fe2+ [cytosol]
Subsystem: iron reduction and absorption

1. RXN-12361, EC 2.3.1.-
   2 Malonyl-acyl-carrierprotein- ⇌ 2 CO2 + Acetoacetyl-ACP + ACP  (cytosol)
Subsystem: fatty acid biosynthesis (plant mitochondria)

1. L-Aspartate : Fumarate Oxidoreductase (Deaminating), EC 1.4.3.16
   L-Aspartate + Fumarate ⇌ Succinate + Iminoaspartate  (cytosol)
Subsystem: NAD de novo biosynthesis IV (anaerobic)

1. rxn41427_c, EC 2.8.1.m
   3 H+ + H2S + L-Aspartate4-semialdehyde + 2 Reduced-ferredoxins ⇌ H2O + Homocysteine + 2 Oxidized-ferredoxins  (cytosol)
Subsystem: L-methionine biosynthesis IV (archaea)

1. L-Aspartate-4-Semialdehyde Hydro-Lyase (Adding Pyruvate And Cyclizing), EC 4.2.1.52
   Pyruvate + L-Aspartate4-semialdehyde → Dihydrodipicolinate + 2 H2O + H+  (cytosol)
Subsystem: L-lysine biosynthesis I

1. Reduced Flavodoxin:Dinitrogen Oxidoreductase (Atp-Hydrolysing), EC 1.19.6.1
   N2 + 6 Reduced-flavodoxins + H2O + ATP + 7 H+ ⇌ 6 Oxidized-flavodoxins + ADP + Phosphate + 2 NH3  (cytosol)
Subsystem: nitrogen fixation II (flavodoxin)

1. R09996
   2 NO ⇌ O2 + N2  (cytosol)
Subsystem: nitrite-dependent anaerobic methane oxidation